# Lipopolysaccharide biosynthesis - Neisseria meningitidis FAM18 (serogroup C)
KEGG pathway nmc00540
Organism: Neisseria meningitidis FAM18 (serogroup C) (Prokaryotes > Bacteria > Betaproteobacteria > Neisseria)
Genes are placed on KEGG's reference pathway by orthology. The organism may not use every step.
Class: Metabolism > Glycan biosynthesis and metabolism

KDO2-lipid A biosynthesis, Raetz pathway, LpxL-LpxM type (module M00060, partly present)
Step 1: UDP-N-acetyl-alpha-D-glucosamine => UDP-3-O-(3-hydroxytetradecanoyl)-N-acetylglucosamine. (3R)-3-Hydroxytetradecanoyl-[acyl-carrier protein] + UDP-N-acetyl-alpha-D-glucosamine <=> Acyl-carrier protein + UDP-3-O-(3-hydroxytetradecanoyl)-N-acetylglucosamine (R04567, EC 2.3.1.129). Catalysed by UDP-N-acetylglucosamine acyltransferase: lpxA (NMC0168).
Step 2: UDP-3-O-(3-hydroxytetradecanoyl)-N-acetylglucosamine => UDP-3-O-(3-hydroxytetradecanoyl)-D-glucosamine. UDP-3-O-(3-hydroxytetradecanoyl)-N-acetylglucosamine + H2O <=> UDP-3-O-(3-hydroxytetradecanoyl)-D-glucosamine + Acetate (R04587, EC 3.5.1.108). Catalysed by UDP-3-O-[3-hydroxymyristoyl] N-acetylglucosamine deacetylase: lpxC (NMC0001).
Step 3: UDP-3-O-(3-hydroxytetradecanoyl)-D-glucosamine => UDP-2,3-bis(3-hydroxytetradecanoyl)glucosamine. UDP-3-O-(3-hydroxytetradecanoyl)-D-glucosamine + (3R)-3-Hydroxytetradecanoyl-[acyl-carrier protein] <=> UDP-2,3-bis(3-hydroxytetradecanoyl)glucosamine + Acyl-carrier protein (R04550, EC 2.3.1.191). Catalysed by UDP-3-O-[3-hydroxymyristoyl] glucosamine N-acyltransferase: lpxD (NMC0171).
Step 4: UDP-2,3-bis(3-hydroxytetradecanoyl)glucosamine => Lipid X. UDP-2,3-bis(3-hydroxytetradecanoyl)glucosamine + H2O <=> UMP + Lipid X (R04549, EC 3.6.1.54). Catalysed by UDP-2,3-diacylglucosamine hydrolase: NMC0483.
Step 5: UDP-2,3-bis(3-hydroxytetradecanoyl)glucosamine + Lipid X => Lipid A disaccharide. UDP-2,3-bis(3-hydroxytetradecanoyl)glucosamine + Lipid X <=> UDP + Lipid A disaccharide (R04606, EC 2.4.1.182). Catalysed by lipid-A-disaccharide synthase: lpxB (NMC0191).
Step 6: Lipid A disaccharide => 2,3,2'3'-Tetrakis(3-hydroxytetradecanoyl)-D-glucosaminyl-1,6-beta-D-glucosamine 1,4'-bisphosphate. ATP + Lipid A disaccharide <=> ADP + 2,3,2'3'-Tetrakis(3-hydroxytetradecanoyl)-D-glucosaminyl-1,6-beta-D-glucosamine 1,4'-bisphosphate (R04657, EC 2.7.1.130). Catalysed by tetraacyldisaccharide 4'-kinase: lpxK (NMC0621).
Step 7: 2,3,2'3'-Tetrakis(3-hydroxytetradecanoyl)-D-glucosaminyl-1,6-beta-D-glucosamine 1,4'-bisphosphate => 3-Deoxy-D-manno-octulosonyl-lipid IV(A). 2,3,2'3'-Tetrakis(3-hydroxytetradecanoyl)-D-glucosaminyl-1,6-beta-D-glucosamine 1,4'-bisphosphate + CMP-3-deoxy-D-manno-octulosonate <=> 3-Deoxy-D-manno-octulosonyl-lipid IV(A) + CMP (R04658, EC 2.4.99.12). Catalysed by 3-deoxy-D-manno-octulosonic-acid transferase: kdtA (NMC2152).
Step 8: 3-Deoxy-D-manno-octulosonyl-lipid IV(A) => KDO2-lipid IVA. 3-Deoxy-D-manno-octulosonyl-lipid IV(A) + CMP-3-deoxy-D-manno-octulosonate <=> KDO2-lipid IVA + CMP (R05074, EC 2.4.99.13). Catalysed by 3-deoxy-D-manno-octulosonic-acid transferase: kdtA.
Step 9: KDO2-lipid IVA => Lauroyl-KDO2-lipid IV(A). Dodecanoyl-[acyl-carrier protein] + KDO2-lipid IVA <=> Lauroyl-KDO2-lipid IV(A) + Acyl-carrier protein (R05146, EC 2.3.1.241). Catalysed by Kdo2-lipid IVA lauroyltransferase/acyltransferase: NMC0421, NMC1351.
Step 10: Lauroyl-KDO2-lipid IV(A) => KDO2-lipid A. Reaction R05075. No gene is listed for this step.

Further reactions
  1-Dephospho-KDO2-lipid A => 1-PEtN-KDO2-lipid A. Phosphatidylethanolamine + 1-Dephospho-KDO2-lipid A <=> Diacylglycerol + 1-PEtN-KDO2-lipid A (R12202, EC 2.7.8.43). Catalysed by lipid A ethanolaminephosphotransferase: NMC1553.
  KDO2-lipid A => KDO2-lipid A 1-(2-aminoethyl diphosphate). Phosphatidylethanolamine + KDO2-lipid A <=> Diacylglycerol + KDO2-lipid A 1-(2-aminoethyl diphosphate) (R11555, EC 2.7.8.43). Catalysed by lipid A ethanolaminephosphotransferase: NMC1553.
  KDO2-lipid A 1-(2-aminoethyl diphosphate) => KDO2-lipid A 1,4'-bis(2-aminoethyl diphosphate). Phosphatidylethanolamine + KDO2-lipid A 1-(2-aminoethyl diphosphate) <=> Diacylglycerol + KDO2-lipid A 1,4'-bis(2-aminoethyl diphosphate) (R11557, EC 2.7.8.43). Catalysed by lipid A ethanolaminephosphotransferase: NMC1553.
  Octadecanoyl-[acyl-carrier protein] + H. pylori KDO2-lipid IVA <=> Stearoyl-KDO2-lipid IVA + Acyl-carrier protein (R12193, EC 2.3.1.-). Catalysed by Kdo2-lipid IVA lauroyltransferase/acyltransferase: NMC0421, NMC1351.
  3-Deoxy-D-manno-octulosonyl-lipid IV(A) + CMP-3-deoxy-D-manno-octulosonate <=> Di[3-deoxy-D-manno-octulosonyl]-lipid IV(A) + CMP (R06285, EC 2.4.99.13). Catalysed by 3-deoxy-D-manno-octulosonic-acid transferase: kdtA.

Other genes on the map
  NMC2134: lipopolysaccharide heptosyltransferase I [K02841; EC 2.4.99.23]
  rfaF (NMC1456): ADP-heptose:LPS heptosyltransferase II [K02843; EC 2.4.99.24]
